A KEGG organism pathway
Organism: Pseudomonas aeruginosa PAO1-VE2 (Prokaryotes > Bacteria > other Gammaproteobacteria > Pseudomonas)
Genes are placed on KEGG's reference pathway by orthology. The organism may not use every step.

[Reaction sequence 1 (genes listed for only part of it)]
1. Acetyl-CoA <=> Acetoacetyl-CoA. 2 Acetyl-CoA <=> CoA + Acetoacetyl-CoA (R00238, EC 2.3.1.9). Catalysed by acetyl-CoA C-acetyltransferase: N296_1784, N296_2064, N296_2626, N296_4054, N296_4951.
2. Acetoacetyl-CoA + Acetyl-CoA => (S)-3-Hydroxy-3-methylglutaryl-CoA. Reaction R01978. No gene is listed for this step.
3. (S)-3-Hydroxy-3-methylglutaryl-CoA => Acetoacetate + Acetyl-CoA. (S)-3-Hydroxy-3-methylglutaryl-CoA <=> Acetyl-CoA + Acetoacetate (R01360, EC 4.1.3.4). Catalysed by hydroxymethylglutaryl-CoA lyase: N296_2074.
4. Acetoacetate <=> (R)-3-Hydroxybutanoate. (R)-3-Hydroxybutanoate + NAD+ <=> Acetoacetate + NADH + H+ (R01361, EC 1.1.1.30). Catalysed by 3-hydroxybutyrate dehydrogenase: bdhA (N296_2066).
5. From the product of step 3: Acetoacetate => Acetone. Reaction R01366. No gene is listed for this step.

[Further reactions]
  4-Aminobutanoate <=> Succinate semialdehyde. 4-Aminobutanoate + 2-Oxoglutarate <=> Succinate semialdehyde + L-Glutamate (R01648, EC 2.6.1.19). Catalysed by 5-aminovalerate/4-aminobutyrate aminotransferase: gabT (N296_272).
  Succinate semialdehyde => Succinate. Succinate semialdehyde + NAD+ + H2O <=> Succinate + NADH + H+ (R00713, EC 1.2.1.16). Catalysed by succinate-semialdehyde dehydrogenase / glutarate-semialdehyde dehydrogenase: gabD (N296_271).
  Succinate semialdehyde => Succinate. Succinate semialdehyde + NADP+ + H2O <=> Succinate + NADPH + H+ (R00714, EC 1.2.1.16, 1.2.1.79). Catalysed by succinate-semialdehyde dehydrogenase / glutarate-semialdehyde dehydrogenase: gabD.
  Acetoacetate <=> Acetoacetyl-CoA. Succinyl-CoA + Acetoacetate <=> Succinate + Acetoacetyl-CoA (R00410, EC 2.8.3.5). Catalysed by 3-oxoacid CoA-transferase subunit A: N296_2062; 3-oxoacid CoA-transferase subunit B: N296_2063.
  Acetoacetate => Acetoacetyl-CoA. ATP + Acetoacetate + CoA <=> AMP + Diphosphate + Acetoacetyl-CoA (R01357, EC 6.2.1.16). Catalysed by acetoacetyl-CoA synthetase: N296_2060.
  Succinate <=> Fumarate. Quinone + Succinate <=> Hydroquinone + Fumarate (R02164, EC 1.3.5.1). Catalysed by succinate dehydrogenase flavoprotein subunit: sdhA (N296_1628); succinate dehydrogenase iron-sulfur subunit: N296_1629; succinate dehydrogenase cytochrome b subunit: sdhC (N296_1626); succinate dehydrogenase membrane anchor subunit: sdhD (N296_1627).
  Pyruvate => (S)-2-Acetolactate. (S)-2-Acetolactate + CO2 <=> 2 Pyruvate (R00226, EC 2.2.1.6). Catalysed by acetolactate synthase I/II/III large subunit: N296_1458, N296_2099, N296_3629, N296_4312, ilvB (N296_4859); acetolactate synthase I/III small subunit: ilvN (N296_4858).
  (R)-Acetoin <=> (R,R)-Butane-2,3-diol. (R,R)-Butane-2,3-diol + NAD+ <=> (R)-Acetoin + NADH + H+ (R02946, EC 1.1.1.4). Catalysed by (R,R)-butanediol dehydrogenase / meso-butanediol dehydrogenase / diacetyl reductase: N296_4227, N296_4285; meso-butanediol dehydrogenase / (S,S)-butanediol dehydrogenase / diacetyl reductase: N296_4280; alcohol / (R,R)-butanediol / aldehyde dehydrogenase: N296_2185.
  Diacetyl => (R)-Acetoin. (R)-Acetoin + NAD+ <=> Diacetyl + NADH + H+ (R02855, EC 1.1.1.303). Catalysed by (R,R)-butanediol dehydrogenase / meso-butanediol dehydrogenase / diacetyl reductase: N296_4227, N296_4285; meso-butanediol dehydrogenase / (S,S)-butanediol dehydrogenase / diacetyl reductase: N296_4280.
  Diacetyl => (S)-Acetoin. Diacetyl + NADH + H+ <=> (S)-Acetoin + NAD+ (R09078, EC 1.1.1.304). Catalysed by meso-butanediol dehydrogenase / (S,S)-butanediol dehydrogenase / diacetyl reductase: N296_4280.
  (S)-Acetoin <=> (S,S)-Butane-2,3-diol. (S,S)-Butane-2,3-diol + NAD+ <=> (S)-Acetoin + NADH + H+ (R03707, EC 1.1.1.76). Catalysed by meso-butanediol dehydrogenase / (S,S)-butanediol dehydrogenase / diacetyl reductase: N296_4280.
  Butanoyl-CoA => Crotonoyl-CoA. Butanoyl-CoA + FAD <=> FADH2 + Crotonoyl-CoA (R01175, EC 1.3.8.1). Catalysed by butyryl-CoA dehydrogenase: N296_2625.
  Crotonoyl-CoA => Butanoyl-CoA. Butanoyl-CoA + NAD+ <=> Crotonoyl-CoA + NADH + H+ (R01171, EC 1.3.1.44). Catalysed by enoyl-[acyl-carrier protein] reductase / trans-2-enoyl-CoA reductase (NAD+): N296_3055.
  Crotonoyl-CoA <=> (S)-3-Hydroxybutanoyl-CoA. (S)-3-Hydroxybutanoyl-CoA <=> Crotonoyl-CoA + H2O (R03026, EC 4.2.1.17). Catalysed by enoyl-CoA hydratase: N296_1674, N296_3715; 3-hydroxyacyl-CoA dehydrogenase / enoyl-CoA hydratase / 3-hydroxybutyryl-CoA epimerase: N296_1785; 3-hydroxyacyl-CoA dehydrogenase / enoyl-CoA hydratase / 3-hydroxybutyryl-CoA epimerase / enoyl-CoA isomerase: fadB (N296_3120).
  (S)-3-Hydroxybutanoyl-CoA <=> Acetoacetyl-CoA. (S)-3-Hydroxybutanoyl-CoA + NAD+ <=> Acetoacetyl-CoA + NADH + H+ (R01975, EC 1.1.1.35). Catalysed by 3-hydroxyacyl-CoA dehydrogenase / enoyl-CoA hydratase / 3-hydroxybutyryl-CoA epimerase: N296_1785; 3-hydroxyacyl-CoA dehydrogenase / enoyl-CoA hydratase / 3-hydroxybutyryl-CoA epimerase / enoyl-CoA isomerase: fadB.
  (S)-3-Hydroxybutanoyl-CoA <=> Acetoacetyl-CoA. (S)-3-Hydroxybutanoyl-CoA + NADP+ <=> Acetoacetyl-CoA + NADPH + H+ (R01976, EC 1.1.1.157). Catalysed by 3-hydroxybutyryl-CoA dehydrogenase: N296_1673, N296_3714.
  (S)-3-Hydroxybutanoyl-CoA <=> (R)-3-Hydroxybutanoyl-CoA (R03276, EC 5.1.2.3). Catalysed by 3-hydroxyacyl-CoA dehydrogenase / enoyl-CoA hydratase / 3-hydroxybutyryl-CoA epimerase: N296_1785; 3-hydroxyacyl-CoA dehydrogenase / enoyl-CoA hydratase / 3-hydroxybutyryl-CoA epimerase / enoyl-CoA isomerase: fadB.
  (R)-3-Hydroxybutanoyl-CoA <=> Crotonoyl-CoA. (R)-3-Hydroxybutanoyl-CoA <=> Crotonoyl-CoA + H2O (R03027, EC 4.2.1.55). Catalysed by 3-hydroxybutyryl-CoA dehydratase: N296_3418.
  (R)-3-Hydroxybutanoyl-CoA <=> Poly-beta-hydroxybutyrate. n (R)-3-Hydroxybutanoyl-CoA <=> Poly-beta-hydroxybutyrate + n CoA (R04254, EC 2.3.1.304). Catalysed by poly[(R)-3-hydroxyalkanoate] polymerase subunit PhaC: phaC (N296_5229), phaC (N296_5231).
  2-Hydroxyglutarate <=> 2-Hydroxyglutaryl-CoA. Acetyl-CoA + 2-Hydroxyglutarate <=> Acetate + 2-Hydroxyglutaryl-CoA (R04000, EC 2.8.3.12). Catalysed by glutaconate CoA-transferase, subunit A: catI (N296_232); glutaconate CoA-transferase, subunit B: catJ (N296_233).
  Succinyl-CoA <=> Succinate. Succinyl-CoA + Acetate <=> Acetyl-CoA + Succinate (R10343, EC 2.8.3.18). Catalysed by succinyl-CoA:acetate CoA-transferase: N296_5633.
  meso-2,3-Butanediol <=> (S)-Acetoin. meso-2,3-Butanediol + NAD+ <=> (S)-Acetoin + NADH + H+ (R10504, EC 1.1.1.-). Catalysed by (R,R)-butanediol dehydrogenase / meso-butanediol dehydrogenase / diacetyl reductase: N296_4227, N296_4285.
  meso-2,3-Butanediol <=> (R)-Acetoin. meso-2,3-Butanediol + NAD+ <=> (R)-Acetoin + NADH + H+ (R10505, EC 1.1.1.-). Catalysed by meso-butanediol dehydrogenase / (S,S)-butanediol dehydrogenase / diacetyl reductase: N296_4280.

[Compounds on the reference map, across all species]
Pyruvate; Acetyl-CoA; L-Glutamate; 2-Oxoglutarate; Succinate; Succinyl-CoA; Fumarate; Methanol; Butanoyl-CoA; Acetoacetate; Acetone; Succinate semialdehyde; Butanoic acid; Acetoacetyl-CoA; 4-Aminobutanoate; (S)-3-Hydroxy-3-methylglutaryl-CoA; (R)-Malate; Diacetyl; (R)-Acetoin; Crotonoyl-CoA; 4-Hydroxybutanoic acid; (R)-3-Hydroxybutanoate; (S)-3-Hydroxybutanoyl-CoA; Maleic acid; Butanal; (S)-Acetoin; Propan-2-ol; Vinylacetyl-CoA; Glutaconyl-1-CoA; Butanoylphosphate; 2-Hydroxyglutarate; (R,R)-Butane-2,3-diol; (S,S)-Butane-2,3-diol; 2-Hydroxyglutaryl-CoA; (R)-3-Hydroxybutanoyl-CoA; (R)-3-((R)-3-Hydroxybutanoyloxy)butanoate; (S)-2-Acetolactate; 1-Butanol; Poly-beta-hydroxybutyrate; 3-Butynoate; 3-Butyn-1-al; 3-Butyn-1-ol; 4-Hydroxybutyryl-CoA; Methyl acetate; meso-2,3-Butanediol; Propane; Butane

The pathway described above: Butanoate metabolism - Pseudomonas aeruginosa PAO1-VE2
KEGG pathway paei00650
Class: Metabolism > Carbohydrate metabolism

[Related pathways]
  Glycolysis / Gluconeogenesis; Citrate cycle (TCA cycle); Alanine, aspartate and glutamate metabolism; Arginine and proline metabolism; Pyruvate metabolism; Vitamin B6 metabolism
